GCA_003697165.2 (dienerlab/2026_strain_course): wax esters biosynthesis II
Organism: an organism or community that the file does not name
33 reactions and 3 genes.

- ATP + CoA + Butyrate => PPi + H+ + AMP + Butyryl-CoA in the cytosol. Butanoate:CoA ligase (AMP-forming) (EC 6.2.1.2, 6.2.1.3), encoded by CP033092_2_2089 or CP033092_2_2184 or CP033092_2_3733. KEGG R01176; MetaNetX MNXR106852.
- ATP + CoA + Palmitate => PPi + H+ + AMP + Palmitoyl-CoA in the cytosol. Palmitate:CoA ligase (AMP-forming) (EC 6.2.1.2, 6.2.1.3), encoded by CP033092_2_2089 or CP033092_2_2184 or CP033092_2_3733. KEGG R01280; MetaNetX MNXR99153.
- ATP + CoA + fa1 => PPi + AMP + fa1coa in the cytosol. FACOAL140(ISO) (EC 6.2.1.2, 6.2.1.3), encoded by CP033092_2_2089 or CP033092_2_2184 or CP033092_2_3733.
- ATP + CoA + fa4 => PPi + AMP + fa4coa in the cytosol. FACOAL150(anteiso) (EC 6.2.1.2, 6.2.1.3), encoded by CP033092_2_2089 or CP033092_2_2184 or CP033092_2_3733.
- ATP + CoA + fa3 => PPi + AMP + fa3coa in the cytosol. FACOAL150(ISO) (EC 6.2.1.2, 6.2.1.3), encoded by CP033092_2_2089 or CP033092_2_2184 or CP033092_2_3733.
- ATP + CoA + fa6 => PPi + AMP + fa6coa in the cytosol. FACOAL160(ISO) (EC 6.2.1.2, 6.2.1.3), encoded by CP033092_2_2089 or CP033092_2_2184 or CP033092_2_3733.
- ATP + CoA + fa12 => PPi + AMP + fa12coa in the cytosol. FACOAL170(anteiso) (EC 6.2.1.2, 6.2.1.3), encoded by CP033092_2_2089 or CP033092_2_2184 or CP033092_2_3733.
- ATP + CoA + fa11 => PPi + AMP + fa11coa in the cytosol. FACOAL170(ISO) (EC 6.2.1.2, 6.2.1.3), encoded by CP033092_2_2089 or CP033092_2_2184 or CP033092_2_3733.
- ATP + CoA + Myristic acid => PPi + H+ + AMP + Myristoyl-CoA in the cytosol. acyl-coenzyme A ligase (EC 6.2.1.2, 6.2.1.3), encoded by CP033092_2_2089 or CP033092_2_2184 or CP033092_2_3733.
- ATP [cytosol] + CoA [cytosol] + H+ [extracellular space] + Decanoate [extracellular space] => PPi [cytosol] + 2 H+ [cytosol] + AMP [cytosol] + Decanoyl-CoA [cytosol]. fatty-acid-CoA ligase (decanoate transport via vectoral Co-A coupling) (EC 6.2.1.2, 6.2.1.3), encoded by CP033092_2_2089 or CP033092_2_2184 or CP033092_2_3733.
- ATP [cytosol] + CoA [cytosol] + H+ [extracellular space] + ddca [extracellular space] => PPi [cytosol] + 2 H+ [cytosol] + AMP [cytosol] + Lauroyl-CoA [cytosol]. fatty-acid-CoA ligase (dodecanoate transport via vectoral Co-A coupling) (EC 6.2.1.2, 6.2.1.3), encoded by CP033092_2_2089 or CP033092_2_2184 or CP033092_2_3733.
- ATP [cytosol] + CoA [cytosol] + H+ [extracellular space] + Myristic acid [extracellular space] => PPi [cytosol] + 2 H+ [cytosol] + AMP [cytosol] + Myristoyl-CoA [cytosol]. fatty-acid-CoA ligase (tetradecanoate transport via vectoral Co-A coupling) (EC 6.2.1.2, 6.2.1.3), encoded by CP033092_2_2089 or CP033092_2_2184 or CP033092_2_3733.
- ATP [cytosol] + CoA [cytosol] + H+ [extracellular space] + tetradecenoate [extracellular space] => PPi [cytosol] + H+ [cytosol] + AMP [cytosol] + Tetradecenoyl-CoA [cytosol]. fatty-acid-CoA ligase (tetradecenoate transport via vectoral Co-A coupling) (EC 6.2.1.2, 6.2.1.3), encoded by CP033092_2_2089 or CP033092_2_2184 or CP033092_2_3733.
- ATP [cytosol] + CoA [cytosol] + H+ [extracellular space] + Palmitate [extracellular space] => PPi [cytosol] + 2 H+ [cytosol] + AMP [cytosol] + Palmitoyl-CoA [cytosol]. fatty-acid-CoA ligase (hexadecanoate transport via vectoral Co-A coupling) (EC 6.2.1.2, 6.2.1.3), encoded by CP033092_2_2089 or CP033092_2_2184 or CP033092_2_3733.
- ATP [cytosol] + CoA [cytosol] + H+ [extracellular space] + hexadecenoate [extracellular space] => PPi [cytosol] + H+ [cytosol] + AMP [cytosol] + Hexadecenoyl-CoA [cytosol]. fatty-acid-CoA ligase (hexadecenoate transport via vectoral Co-A coupling) (EC 6.2.1.2, 6.2.1.3), encoded by CP033092_2_2089 or CP033092_2_2184 or CP033092_2_3733.
- ATP [cytosol] + CoA [cytosol] + H+ [extracellular space] + ocdca [extracellular space] => PPi [cytosol] + 2 H+ [cytosol] + AMP [cytosol] + strcoa [cytosol]. fatty-acid-CoA ligase (octadecanoate transport via vectoral Co-A coupling) (EC 6.2.1.2, 6.2.1.3), encoded by CP033092_2_2089 or CP033092_2_2184 or CP033092_2_3733.
- ATP [cytosol] + CoA [cytosol] + H+ [extracellular space] + octadecenoate [extracellular space] => PPi [cytosol] + H+ [cytosol] + AMP [cytosol] + Octadecenoyl-CoA [cytosol]. fatty-acid-CoA ligase (octadecenoate transport via vectoral Co-A coupling) (EC 6.2.1.2, 6.2.1.3), encoded by CP033092_2_2089 or CP033092_2_2184 or CP033092_2_3733.
- ATP [cytosol] + CoA [cytosol] + H+ [extracellular space] + Hexanoate [extracellular space] => PPi [cytosol] + 2 H+ [cytosol] + AMP [cytosol] + Hexanoyl-CoA [cytosol]. fatty-acid-CoA ligase (hexanoate transport via vectoral Co-A coupling) (EC 6.2.1.2, 6.2.1.3), encoded by CP033092_2_2089 or CP033092_2_2184 or CP033092_2_3733.
- ATP [cytosol] + CoA [cytosol] + H+ [extracellular space] + octanoate [extracellular space] => PPi [cytosol] + 2 H+ [cytosol] + AMP [cytosol] + Octanoyl-CoA [cytosol]. fatty-acid-CoA ligase (octanoate transport via vectoral Co-A coupling) (EC 6.2.1.2, 6.2.1.3), encoded by CP033092_2_2089 or CP033092_2_2184 or CP033092_2_3733.
- ATP + CoA + octanoate => PPi + H+ + AMP + Octanoyl-CoA in the cytosol. octanoyl-CoA ligase (EC 6.2.1.2, 6.2.1.3), encoded by CP033092_2_2089 or CP033092_2_2184 or CP033092_2_3733. MetaNetX MNXR99205.
- ATP + CoA + octadecynoate => PPi + AMP + Octadecynoyl-CoA in the cytosol. fatty-acid--CoA ligase (octadecynoate) (EC 6.2.1.2, 6.2.1.3), encoded by CP033092_2_2089 or CP033092_2_2184 or CP033092_2_3733.
- ATP + CoA + ocdca => PPi + H+ + AMP + strcoa in the cytosol. acyl-coenzyme A ligase (EC 6.2.1.2, 6.2.1.3), encoded by CP033092_2_2089 or CP033092_2_2184 or CP033092_2_3733. MetaNetX MNXR99164.
- ATP + CoA + ddca => PPi + H+ + AMP + Lauroyl-CoA in the cytosol. acyl-coenzyme A ligase (EC 6.2.1.2, 6.2.1.3), encoded by CP033092_2_2089 or CP033092_2_2184 or CP033092_2_3733. MetaNetX MNXR120051.
- ATP + CoA + Decanoate => PPi + H+ + AMP + Decanoyl-CoA in the cytosol. fatty-acid--CoA ligase (decanoate), peroxisomal (EC 6.2.1.2, 6.2.1.3), encoded by CP033092_2_2089 or CP033092_2_2184 or CP033092_2_3733. MetaNetX MNXR118203.
- ATP + CoA + Fatty acid (Iso-C16:1) <=> PPi + H+ + AMP + Iso-C16:1 CoA in the cytosol. fatty-acid--CoA ligase (Iso-C16:1) (EC 6.2.1.2, 6.2.1.3), encoded by CP033092_2_2089 or CP033092_2_2184 or CP033092_2_3733.
- ATP + CoA + Fatty acid (Anteiso-C17:1) <=> PPi + H+ + AMP + Anteiso-C17:1 CoA in the cytosol. fatty-acid--CoA ligase (anteiso-C17:1) (EC 6.2.1.2, 6.2.1.3), encoded by CP033092_2_2089 or CP033092_2_2184 or CP033092_2_3733.
- ATP + CoA + Fatty acid (Iso-C17:1) <=> PPi + H+ + AMP + Iso-C17:1 CoA in the cytosol. fatty-acid--CoA ligase (Iso-C17:1) (EC 6.2.1.2, 6.2.1.3), encoded by CP033092_2_2089 or CP033092_2_2184 or CP033092_2_3733.
- ATP + CoA + fa1 => PPi + AMP + Iso-C14:0 CoA in the cytosol. fatty-acid--CoA ligase (Iso-C14:0) (EC 6.2.1.2, 6.2.1.3), encoded by CP033092_2_2089 or CP033092_2_2184 or CP033092_2_3733.
- ATP + CoA + fa4 => PPi + AMP + Anteiso-C15:0 CoA in the cytosol. fatty-acid--CoA ligase (anteiso-C15:0) (EC 6.2.1.2, 6.2.1.3), encoded by CP033092_2_2089 or CP033092_2_2184 or CP033092_2_3733.
- ATP + CoA + fa3 => PPi + AMP + Iso-C15:0 CoA in the cytosol. fatty-acid--CoA ligase (Iso-C15:0) (EC 6.2.1.2, 6.2.1.3), encoded by CP033092_2_2089 or CP033092_2_2184 or CP033092_2_3733.
- ATP + CoA + fa6 => PPi + AMP + Iso-C16:0 CoA in the cytosol. fatty-acid--CoA ligase (Iso-C16:0) (EC 6.2.1.2, 6.2.1.3), encoded by CP033092_2_2089 or CP033092_2_2184 or CP033092_2_3733.
- ATP + CoA + fa11 => PPi + AMP + Iso-C17:0 CoA in the cytosol. fatty-acid--CoA ligase (Iso-C17:0) (EC 6.2.1.2, 6.2.1.3), encoded by CP033092_2_2089 or CP033092_2_2184 or CP033092_2_3733.
- ATP + CoA + Oleate => PPi + H+ + AMP + cis-octadec-9-enoyl-coa in the cytosol. acyl coa transferase (c18:1(c9)) (EC 6.2.1.2, 6.2.1.3), encoded by CP033092_2_2089 or CP033092_2_2184 or CP033092_2_3733. MetaNetX MNXR122919.

Genes: CP033092_2_2089, CP033092_2_2184, CP033092_2_3733